Pathway: Degradation of aromatic compounds - Erysipelothrix amsterdamensis
KEGG pathway eams01220
Organism: Erysipelothrix amsterdamensis (Prokaryotes > Bacteria > other Bacillota > Erysipelothrix)
The steps and any description are KEGG's general ones. This genome's genes are matched to them by orthology.
Only part of this genome's gene assignments is listed here.
Class: Pathway map

[Reactions]
  Catechol => 2-Hydroxymuconate semialdehyde. Catechol + Oxygen <=> 2-Hydroxymuconate semialdehyde (R00816, EC 1.13.11.2). Catalysed by catechol 2,3-dioxygenase: catE (ERYAMS_00033).
  Acetaldehyde => Acetyl-CoA. Acetaldehyde + CoA + NAD+ <=> Acetyl-CoA + NADH + H+ (R00228, EC 1.2.1.10). Catalysed by acetaldehyde dehydrogenase / alcohol dehydrogenase: adhE (ERYAMS_01468).
  4-Methylcatechol => 2-Hydroxy-5-methyl-cis,cis-muconic semialdehyde. 4-Methylcatechol + Oxygen <=> 2-Hydroxy-5-methyl-cis,cis-muconic semialdehyde (R05295, EC 1.13.11.2). Catalysed by catechol 2,3-dioxygenase: catE.
  2,3-Dihydroxytoluene => 2-Hydroxy-6-keto-2,4-heptadienoate. 2,3-Dihydroxytoluene + Oxygen <=> 2-Hydroxy-6-keto-2,4-heptadienoate (R04089, EC 1.13.11.2). Catalysed by catechol 2,3-dioxygenase: catE.
  3-Vinylcatechol => 2-Hydroxy-6-oxoocta-2,4,7-trienoate. 3-Vinylcatechol + Oxygen <=> 2-Hydroxy-6-oxoocta-2,4,7-trienoate (R05404, EC 1.13.11.2). Catalysed by catechol 2,3-dioxygenase: catE.
  1-Hydroxymethylnaphthalene => 1-Naphthaldehyde. 1-Hydroxymethylnaphthalene + NAD+ <=> 1-Naphthaldehyde + NADH + H+ (R06917, EC 1.1.1.1). Catalysed by acetaldehyde dehydrogenase / alcohol dehydrogenase: adhE.
  (2-Naphthyl)methanol => 2-Naphthaldehyde. (2-Naphthyl)methanol + NAD+ <=> 2-Naphthaldehyde + NADH + H+ (R06927, EC 1.1.1.1). Catalysed by acetaldehyde dehydrogenase / alcohol dehydrogenase: adhE.
